Cardiolipin Biosynthesis CL(i-12:0/14:0/21:0/i-21:0) (SMP0310042)

Organism: Mus musculus
Category: Metabolite Pathway / Metabolic

Summary:
Cardiolipin (CL) is an important component of the inner mitochondrial membrane where it constitutes about 20% of the total lipid composition. It is essential for the optimal function of numerous enzymes that are involved in mitochondrial energy metabolism (Wikipedia). Cardiolipin biosynthesis occurs mainly in the mitochondria, but there also exists an alternative synthesis route for CDP-diacylglycerol that takes place in the endoplasmic reticulum. This second route may supplement this pathway. All membrane-localized enzymes are coloured dark green in the image. First, dihydroxyacetone phosphate (or glycerone phosphate) from glycolysis is used by the cytosolic enzyme glycerol-3-phosphate dehydrogenase [NAD(+)] to synthesize sn-glycerol 3-phosphate. Second, the mitochondrial outer membrane enzyme glycerol-3-phosphate acyltransferase esterifies an acyl-group to the sn-1 position of sn-glycerol 3-phosphate to form 1-acyl-sn-glycerol 3-phosphate (lysophosphatidic acid or LPA). Third, the enzyme 1-acyl-sn-glycerol-3-phosphate acyltransferase converts LPA into phosphatidic acid (PA or 1,2-diacyl-sn-glycerol 3-phosphate) by esterifying an acyl-group to the sn-2 position of the glycerol backbone. PA is then transferred to the inner mitochondrial membrane to continue cardiolipin synthesis. Fourth, magnesium-dependent phosphatidate cytidylyltransferase catalyzes the conversion of PA into CDP-diacylglycerol. Fifth, CDP-diacylglycerol--glycerol-3-phosphate 3-phosphatidyltransferase synthesizes phosphatidylglycerophosphate (PGP). Sixth, phosphatidylglycerophosphatase and protein-tyrosine phosphatase dephosphorylates PGP to form phosphatidylglycerol (PG). Last, cardiolipin synthase catalyzes the synthesis of cardiolipin by transferring a phosphatidyl group from a second CDP-diacylglycerol to PG. It requires a divalent metal cation cofactor.

References:
PMID 3027100, PMID 3755721, PMID 3015943, PMID 1721057, PMID 16682971, PMID 16141072